Riboflavin metabolism in an organism or community that the file does not name
Subsystem of bin7.mdl (vicru93/Community-scale-metabolic-modelling-in-AD), a genome-scale metabolic model of an organism or community that the file does not name. It holds 7 reactions and 3 genes.
The model file names no subsystems; reactions are grouped by the subsystem or pathway that their identifiers have in BiGG, VMH, KEGG or MetaCyc, so a group may be only a fragment of its pathway.

1. D-ribulose 5-phosphate formate-lyase (L-3,4-dihydroxybutan-2-one 4-phosphate-forming) (rxn05040_c0), EC 4.1.99.12
   D-Ribulose5-phosphate => Formate + H+ + 3-4-dihydroxy-2-butanone4-phosphate  (cytosol)
   Genes: bin7.fa_assembly.RAST.CDS.749
   Rhea 18460, 18458; KEGG R07281; MetaNetX MNXR97178

2. GTP 7,8-8,9-dihydrolase (diphosphate-forming) (rxn00300_c0), EC 3.5.4.25
   3 H2O + GTP => PPi + Formate + 3 H+ + 2,5-Diamino-6-(5'-phosphoribosylamino)-4-pyrimidineone  (cytosol)
   Genes: bin7.fa_assembly.RAST.CDS.749
   Rhea 24899, 23707; KEGG R00425; MetaNetX MNXR141834, MNXR100455

3. 2,5-Diamino-6-hydroxy-4-(5-phosphoribosylamino)-pyrimidine 2-aminohydrolase (rxn02475_c0), EC 3.5.4.26
   H2O + H+ + 2,5-Diamino-6-(5'-phosphoribosylamino)-4-pyrimidineone => NH3 + 5-Amino-6--5-phosphoribosylaminouracil  (cytosol)
   Genes: bin7.fa_assembly.RAST.CDS.748
   Rhea 21871, 21869; KEGG R03459; MetaNetX MNXR141996, MNXR97435

4. 5-amino-6-(5-phosphoribitylamino)uracil:NADP+ 1'-oxidoreductase (rxn02474_c0), EC 1.1.1.193
   NADP + 5-Amino-6--5-phosphoribitylaminouracil <=> NADPH + H+ + 5-Amino-6--5-phosphoribosylaminouracil  (cytosol)
   Genes: bin7.fa_assembly.RAST.CDS.748
   Rhea 17847, 17848; KEGG R03458; MetaNetX MNXR95898

5. ATP:riboflavin 5'-phosphotransferase (rxn00392_c0), EC 2.7.1.26
   ATP + Riboflavin <=> ADP + FMN + H+  (cytosol)
   Genes: bin7.fa_assembly.RAST.CDS.625
   Rhea 14360, 14358; KEGG R00549; MetaNetX MNXR103429

6. ATP:FMN adenylyltransferase (rxn00122_c0), EC 2.7.7.2
   ATP + FMN => PPi + FAD  (cytosol)
   Genes: bin7.fa_assembly.RAST.CDS.625
   Rhea 17240, 17238; KEGG R00161; MetaNetX MNXR95501

7. 2,5-diamino-6-ribitylamino-4(3H)-pyrimidinone 5'-phosphate deaminase (rxn10506_c0), EC 3.5.4.-
   H2O + H+ + 2,5-diamino-6-ribitylamino-4(3H)-pyrimidinone 5'-phosphate => NH3 + 5-Amino-6--5-phosphoribitylaminouracil  (cytosol)
   Genes: bin7.fa_assembly.RAST.CDS.748
   KEGG R09377; MetaNetX MNXR142381, MNXR112805

Genes: bin7.fa_assembly.RAST.CDS.749, bin7.fa_assembly.RAST.CDS.625, bin7.fa_assembly.RAST.CDS.748